A KEGG organism pathway
Organism: Mugil cephalus (flathead mullet) (Eukaryotes > Animals > Fishes > other Teleostei) (part 1 of 3)
Genes are placed on KEGG's reference pathway by orthology. The organism may not use every step.

Reaction sequence 1
(1) Glycine <=> 5-Aminolevulinate. Succinyl-CoA + Glycine <=> 5-Aminolevulinate + CoA + CO2 (R00830, EC 2.3.1.37). Catalysed by 5-aminolevulinate synthase: alas1 (125007156), alas2 (125017613), 125018219.
(2) 5-Aminolevulinate <=> Porphobilinogen. 2 5-Aminolevulinate <=> Porphobilinogen + 2 H2O (R00036, EC 4.2.1.24). Catalysed by porphobilinogen synthase: alad (124996675).
(3) Porphobilinogen <=> Hydroxymethylbilane. 4 Porphobilinogen + H2O <=> Hydroxymethylbilane + 4 Ammonia (R00084, EC 2.5.1.61). Catalysed by hydroxymethylbilane synthase: hmbsb (125013549).
(4) Hydroxymethylbilane <=> Uroporphyrinogen III. Hydroxymethylbilane <=> Uroporphyrinogen III + H2O (R03165, EC 4.2.1.75). Catalysed by uroporphyrinogen-III synthase: uros (125022495).
(5) Uroporphyrinogen III <=> Coproporphyrinogen III. Uroporphyrinogen III <=> Coproporphyrinogen III + 4 CO2 (R03197, EC 4.1.1.37). Catalysed by uroporphyrinogen decarboxylase: urod (125011475).
(6) Coproporphyrinogen III <=> Protoporphyrinogen IX. Coproporphyrinogen III + Oxygen <=> Protoporphyrinogen IX + 2 CO2 + 2 H2O (R03220, EC 1.3.3.3). Catalysed by coproporphyrinogen III oxidase: cpox (125009104).
(7) Protoporphyrinogen IX <=> Protoporphyrin. Protoporphyrinogen IX + 3 Oxygen <=> Protoporphyrin + 3 Hydrogen peroxide (R03222, EC 1.3.3.4). Catalysed by protoporphyrinogen/coproporphyrinogen III oxidase: ppox (125016786).
(8) Protoporphyrin <=> Heme. Protoporphyrin + Fe2+ <=> Heme + 2 H+ (R00310, EC 4.98.1.1). Catalysed by protoporphyrin/coproporphyrin ferrochelatase: fech (124996601).

Reaction sequence 2
(1) Dimethylallyl diphosphate + Isopentenyl diphosphate <=> Geranyl diphosphate. Dimethylallyl diphosphate + Isopentenyl diphosphate <=> Diphosphate + Geranyl diphosphate (R01658, EC 2.5.1.1). Catalysed by farnesyl diphosphate synthase: fdps (125016925); geranylgeranyl diphosphate synthase, type III: ggps1 (125018936).
(2) Geranyl diphosphate + Isopentenyl diphosphate <=> trans,trans-Farnesyl diphosphate. Geranyl diphosphate + Isopentenyl diphosphate <=> Diphosphate + trans,trans-Farnesyl diphosphate (R02003, EC 2.5.1.10). Catalysed by farnesyl diphosphate synthase: fdps; geranylgeranyl diphosphate synthase, type III: ggps1.
(3) trans,trans-Farnesyl diphosphate + Isopentenyl diphosphate <=> Geranylgeranyl diphosphate. trans,trans-Farnesyl diphosphate + Isopentenyl diphosphate <=> Diphosphate + Geranylgeranyl diphosphate (R02061, EC 2.5.1.29). Catalysed by geranylgeranyl diphosphate synthase, type III: ggps1.

Reaction sequence 3 (genes listed for only part of it)
(1) trans,trans-Farnesyl diphosphate <=> Presqualene diphosphate. 2 trans,trans-Farnesyl diphosphate <=> Diphosphate + Presqualene diphosphate (R00702, EC 2.5.1.21). Catalysed by farnesyl-diphosphate farnesyltransferase: fdft1 (124999410).
(2) Presqualene diphosphate <=> Squalene. Presqualene diphosphate + NADPH + H+ <=> Diphosphate + Squalene + NADP+ (R02872, EC 2.5.1.21). Catalysed by farnesyl-diphosphate farnesyltransferase: fdft1.
(3) Squalene <=> (S)-2,3-Epoxysqualene. Squalene + Oxygen + [Reduced NADPH---hemoprotein reductase] <=> (S)-2,3-Epoxysqualene + [Oxidized NADPH---hemoprotein reductase] + H2O (R02874, EC 1.14.14.17). Catalysed by squalene monooxygenase: sqlea (125016931).
(4) (S)-2,3-Epoxysqualene <=> Lanosterol (R03199, EC 5.4.99.7). Catalysed by lanosterol synthase: 125017960, 125017961.
(5) Lanosterol <=> 4,4-Dimethyl-5alpha-cholesta-8,14,24-trien-3beta-ol. Lanosterol + 3 [Reduced NADPH---hemoprotein reductase] + 3 Oxygen <=> 4,4-Dimethyl-5alpha-cholesta-8,14,24-trien-3beta-ol + Formate + 3 [Oxidized NADPH---hemoprotein reductase] + 4 H2O (R05640, EC 1.14.14.154). Catalysed by sterol 14alpha-demethylase: cyp51a1 (125020515).
(6) 4,4-Dimethyl-5alpha-cholesta-8,14,24-trien-3beta-ol <=> 14-Demethyllanosterol. 14-Demethyllanosterol + NADP+ <=> 4,4-Dimethyl-5alpha-cholesta-8,14,24-trien-3beta-ol + NADPH + H+ (R05639, EC 1.3.1.70). Catalysed by Delta14-sterol reductase: tm7sf2 (125021274); Delta14-sterol reductase (lamin-B receptor): lbr (124998672).
(7) 14-Demethyllanosterol <=> 4alpha-Methylzymosterol-4-carboxylate. 14-Demethyllanosterol + 6 Ferrocytochrome b5 + 3 Oxygen + 6 H+ <=> 4alpha-Methylzymosterol-4-carboxylate + 6 Ferricytochrome b5 + 4 H2O (R07509, EC 1.14.18.9). Catalysed by methylsterol monooxygenase: msmo1 (125003517).
(8) 4alpha-Methylzymosterol-4-carboxylate <=> 3-Keto-4-methylzymosterol. 4alpha-Methylzymosterol-4-carboxylate + NADP+ <=> 3-Keto-4-methylzymosterol + NADPH + H+ + CO2 (R07494, EC 1.1.1.170). Catalysed by sterol-4alpha-carboxylate 3-dehydrogenase (decarboxylating): nsdhl (125008344).
(9) 3-Keto-4-methylzymosterol <=> 4alpha-Methylzymosterol. 3-Keto-4-methylzymosterol + NADPH + H+ <=> 4alpha-Methylzymosterol + NADP+ (R07495, EC 1.1.1.270). Catalysed by 17beta-estradiol 17-dehydrogenase / 3beta-hydroxysteroid 3-dehydrogenase: hsd17b7 (125009772), 125011278.
(10) 4alpha-Methylzymosterol <=> 4alpha-Carboxy-5alpha-cholesta-8,24-dien-3beta-ol. 4alpha-Methylzymosterol + 6 Ferrocytochrome b5 + 3 Oxygen + 6 H+ <=> 4alpha-Carboxy-5alpha-cholesta-8,24-dien-3beta-ol + 6 Ferricytochrome b5 + 4 H2O (R12403, EC 1.14.18.9). Catalysed by methylsterol monooxygenase: msmo1.
(11) 4alpha-Carboxy-5alpha-cholesta-8,24-dien-3beta-ol <=> Zymosterone. 4alpha-Carboxy-5alpha-cholesta-8,24-dien-3beta-ol + NADP+ <=> Zymosterone + NADPH + H+ + CO2 (R12404, EC 1.1.1.170). Catalysed by sterol-4alpha-carboxylate 3-dehydrogenase (decarboxylating): nsdhl.
(12) Zymosterone <=> Zymosterol. Zymosterone + NADPH + H+ <=> Zymosterol + NADP+ (R12405, EC 1.1.1.270). Catalysed by 17beta-estradiol 17-dehydrogenase / 3beta-hydroxysteroid 3-dehydrogenase: hsd17b7, 125011278.
(13) Zymosterol <=> Fecosterol. Reaction R04427. No gene is listed for this step.
(14) Fecosterol => Episterol. Reaction R07497. No gene is listed for this step.
(15) Episterol <=> 5-Dehydroepisterol. Episterol + 2 Ferrocytochrome b5 + Oxygen + 2 H+ <=> 5-Dehydroepisterol + 2 Ferricytochrome b5 + 2 H2O (R07491, EC 1.14.19.20). Catalysed by Delta7-sterol 5-desaturase: 125014312, 125021234.
(16) 5-Dehydroepisterol <=> Ergosta-5,7,22,24(28)-tetraen-3beta-ol. Reaction R07506. No gene is listed for this step.
(17) Ergosta-5,7,22,24(28)-tetraen-3beta-ol <=> Ergosterol. Reaction R05641. No gene is listed for this step.
(18) Ergosterol => Vitamin D2. Ergosterol + hn <=> Vitamin D2 (R03677). Non-enzymatic.

Reaction sequence 4 (genes listed for only part of it)
(1) D-Ribulose 1,5-bisphosphate <=> 2-Phosphoglycolate + 3-Phospho-D-glycerate. Reaction R03140. No gene is listed for this step.
(2) 2-Phosphoglycolate <=> Glycolate. 2-Phosphoglycolate + H2O <=> Glycolate + Orthophosphate (R01334, EC 3.1.3.18). Catalysed by phosphoglycolate phosphatase: pgp (125022270).
(3) Glycolate + Oxygen <=> Glyoxylate + Hydrogen peroxide (R00475, EC 1.1.3.15). Catalysed by (S)-2-hydroxy-acid oxidase: hao1 (124998121), hao2 (125017677).
(4) Hydrogen peroxide <=> Oxygen. 2 Hydrogen peroxide <=> Oxygen + 2 H2O (R00009, EC 1.11.1.6). Catalysed by catalase: cat (125014892).
(5) From the product of step 3: Glyoxylate + L-Glutamate <=> 2-Oxoglutarate + Glycine. Glycine + 2-Oxoglutarate <=> Glyoxylate + L-Glutamate (R00372, EC 2.6.1.44). Catalysed by alanine-glyoxylate transaminase / (R)-3-amino-2-methylpropionate-pyruvate transaminase: 124996355, 124996590; alanine-glyoxylate transaminase / serine-glyoxylate transaminase / serine-pyruvate transaminase: agxta (125008814), agxtb (125010566).
* Alternative to step 5: Glyoxylate => Glycine. L-Alanine + Glyoxylate <=> Pyruvate + Glycine (R00369, EC 2.6.1.44). Catalysed by alanine-glyoxylate transaminase / (R)-3-amino-2-methylpropionate-pyruvate transaminase: 124996355, 124996590; alanine-glyoxylate transaminase / serine-glyoxylate transaminase / serine-pyruvate transaminase: agxta, agxtb.
(6) Glycine <=> L-Serine. 5,10-Methylenetetrahydrofolate + Glycine + H2O <=> Tetrahydrofolate + L-Serine (R00945, EC 2.1.2.1). Catalysed by glycine hydroxymethyltransferase: shmt1 (124998185), 124998884, shmt2 (125006803).
(7) L-Serine + Glyoxylate <=> Hydroxypyruvate + Glycine (R00588, EC 2.6.1.45). Catalysed by alanine-glyoxylate transaminase / serine-glyoxylate transaminase / serine-pyruvate transaminase: agxta, agxtb.
(8) Hydroxypyruvate <=> D-Glycerate. D-Glycerate + NAD+ <=> Hydroxypyruvate + NADH + H+ (R01388, EC 1.1.1.81). Catalysed by glyoxylate/hydroxypyruvate reductase: grhprb (125004563), grhpra (125008630). Alternatively: D-Glycerate + NADP+ <=> Hydroxypyruvate + NADPH + H+ (R01392, EC 1.1.1.79, 1.1.1.81). Catalysed by glyoxylate/hydroxypyruvate reductase: grhprb, grhpra.
(9) D-Glycerate <=> 3-Phospho-D-glycerate. Reaction R01514. No gene is listed for this step.
(10) From the product of step 7: Glycine <=> Ammonia. Glycine + Tetrahydrofolate + NAD+ <=> 5,10-Methylenetetrahydrofolate + Ammonia + CO2 + NADH + H+ (R01221, EC 1.4.1.27). Catalysed by glycine cleavage system P protein (glycine dehydrogenase): gldc (125012855); dihydrolipoyl dehydrogenase: dldh (125014961); glycine cleavage system T protein (aminomethyltransferase): amt (124998920); glycine cleavage system H protein: gcshb (125005354), 125014469.

Reaction sequence 5 (genes listed for only part of it)
(1) Acetyl-CoA <=> Acetoacetyl-CoA. 2 Acetyl-CoA <=> CoA + Acetoacetyl-CoA (R00238, EC 2.3.1.16, 2.3.1.9). Catalysed by acetyl-CoA C-acetyltransferase: acat2 (124998598), acat1 (125021851); acetyl-CoA acyltransferase 2: acaa2 (125012240).
(2) Acetoacetyl-CoA + Acetyl-CoA <=> (S)-3-Hydroxy-3-methylglutaryl-CoA. (S)-3-Hydroxy-3-methylglutaryl-CoA + CoA <=> Acetyl-CoA + H2O + Acetoacetyl-CoA (R01978, EC 2.3.3.10). Catalysed by hydroxymethylglutaryl-CoA synthase: hmgcs1 (124996555).
(3) (S)-3-Hydroxy-3-methylglutaryl-CoA <=> (R)-Mevalonate. (R)-Mevalonate + CoA + 2 NADP+ <=> (S)-3-Hydroxy-3-methylglutaryl-CoA + 2 NADPH + 2 H+ (R02082, EC 1.1.1.34). Catalysed by hydroxymethylglutaryl-CoA reductase (NADPH): 124997022, 125012064.
(4) (R)-Mevalonate <=> (R)-5-Phosphomevalonate. ATP + (R)-Mevalonate <=> ADP + (R)-5-Phosphomevalonate (R02245, EC 2.7.1.36). Catalysed by mevalonate kinase: mvk (125012166).
(5) (R)-5-Phosphomevalonate <=> (R)-5-Diphosphomevalonate. Reaction R03245. No gene is listed for this step.
(6) (R)-5-Diphosphomevalonate <=> Isopentenyl diphosphate. ATP + (R)-5-Diphosphomevalonate <=> ADP + Orthophosphate + Isopentenyl diphosphate + CO2 (R01121, EC 4.1.1.33). Catalysed by diphosphomevalonate decarboxylase: mvda (125005317).
(7) Isopentenyl diphosphate <=> Dimethylallyl diphosphate (R01123, EC 5.3.3.2). Catalysed by isopentenyl-diphosphate Delta-isomerase: idi1 (124995804).

Reaction sequence 6 (genes listed for only part of it)
(1) Acetyl-CoA + Oxaloacetate <=> Citrate. Citrate + CoA <=> Acetyl-CoA + H2O + Oxaloacetate (R00351, EC 2.3.3.1). Catalysed by citrate synthase: cs (125024118).
(2) Citrate <=> cis-Aconitate. Citrate <=> cis-Aconitate + H2O (R01325, EC 4.2.1.3). Catalysed by aconitate hydratase: 124997453, aco1 (125015169), aco2 (125022821).
(3) cis-Aconitate <=> Isocitrate. Isocitrate <=> cis-Aconitate + H2O (R01900, EC 4.2.1.3). Catalysed by aconitate hydratase: 124997453, aco1, aco2.
(4) Isocitrate <=> Glyoxylate. Reaction R00479. No gene is listed for this step.
(5) Acetyl-CoA + Glyoxylate => (S)-Malate. Reaction R00472 or R00473 then R10612. No gene is listed for this step.
(6) (S)-Malate <=> Oxaloacetate. (S)-Malate + NAD+ <=> Oxaloacetate + NADH + H+ (R00342, EC 1.1.1.37). Catalysed by malate dehydrogenase: 125003567, mdh1ab (125019339); malate dehydrogenase: mdh2 (125015753).

Reaction sequence 7 (genes listed for only part of it)
(1) Ammonia <=> L-Glutamine. ATP + L-Glutamate + Ammonia <=> ADP + Orthophosphate + L-Glutamine (R00253, EC 6.3.1.2). Catalysed by glutamine synthetase: 124996215, glulb (125009090), glula (125010252).
(2) L-Glutamine <=> Carbamoyl phosphate. Reaction R00575. No gene is listed for this step.
(3) Carbamoyl phosphate <=> L-Citrulline. Carbamoyl phosphate + L-Ornithine <=> Orthophosphate + L-Citrulline (R01398, EC 2.1.3.3). Catalysed by ornithine carbamoyltransferase: otc (125017689).
(4) L-Citrulline <=> N-(L-Arginino)succinate. ATP + L-Citrulline + L-Aspartate <=> AMP + Diphosphate + N-(L-Arginino)succinate (R01954, EC 6.3.4.5). Catalysed by argininosuccinate synthase: ass1 (124997151).
(5) N-(L-Arginino)succinate <=> L-Arginine. N-(L-Arginino)succinate <=> Fumarate + L-Arginine (R01086, EC 4.3.2.1). Catalysed by argininosuccinate lyase: asl (125021438).
(6) L-Arginine <=> CO2 + Ammonia. Reaction R13308. No gene is listed for this step.

Further reactions
* Obtusifoliol <=> 4alpha-Methyl-5alpha-ergosta-8,14,24(28)-trien-3beta-ol. Obtusifoliol + 3 [Reduced NADPH---hemoprotein reductase] + 3 Oxygen <=> 4alpha-Methyl-5alpha-ergosta-8,14,24(28)-trien-3beta-ol + Formate + 3 [Oxidized NADPH---hemoprotein reductase] + 4 H2O (R05731, EC 1.14.14.154). Catalysed by sterol 14alpha-demethylase: cyp51a1.
* 4alpha-Methyl-5alpha-ergosta-8,14,24(28)-trien-3beta-ol <=> 4alpha-Methylfecosterol. 4alpha-Methyl-5alpha-ergosta-8,14,24(28)-trien-3beta-ol + NADPH + H+ <=> 4alpha-Methylfecosterol + NADP+ (R07483, EC 1.3.1.70). Catalysed by Delta14-sterol reductase: tm7sf2.
* 4alpha-Methylfecosterol <=> 24-Methylenelophenol (R07484, EC 5.3.3.5). Catalysed by cholestenol Delta-isomerase: 125011872.
* Delta7-Avenasterol <=> 5-Dehydroavenasterol. Delta7-Avenasterol + 2 Ferrocytochrome b5 + Oxygen + 2 H+ <=> 5-Dehydroavenasterol + 2 Ferricytochrome b5 + 2 H2O (R07486, EC 1.14.19.20). Catalysed by Delta7-sterol 5-desaturase: 125014312, 125021234.
* 5-Dehydroavenasterol <=> Isofucosterol (R07487, EC 1.3.1.21). Catalysed by 7-dehydrocholesterol reductase: dhcr7 (125005602).
* Isofucosterol <=> beta-Sitosterol. Isofucosterol + NADPH + H+ <=> beta-Sitosterol + NADP+ (R07488, EC 1.3.1.-). Catalysed by Delta24-sterol reductase: dhcr24 (125009518).
* 5-Dehydroepisterol <=> 24-Methylenecholesterol (R07492, EC 1.3.1.21). Catalysed by 7-dehydrocholesterol reductase: dhcr7.
* 24-Methylenecholesterol <=> Campesterol. 24-Methylenecholesterol + NADPH + H+ <=> Campesterol + NADP+ (R07493, EC 1.3.1.-). Catalysed by Delta24-sterol reductase: dhcr24.
* OPC8-CoA <=> trans-2-Enoyl-OPC8-CoA. OPC8-CoA + FAD <=> trans-2-Enoyl-OPC8-CoA + FADH2 (R07888, EC 1.3.3.6). Catalysed by acyl-CoA oxidase: acox1 (125004608), acox3 (125022470).
* OPC6-CoA <=> trans-2-Enoyl-OPC6-CoA. OPC6-CoA + FAD <=> trans-2-Enoyl-OPC6-CoA + FADH2 (R07892, EC 1.3.3.6). Catalysed by acyl-CoA oxidase: acox1, acox3.
* OPC4-CoA <=> trans-2-Enoyl-OPC4-CoA. OPC4-CoA + FAD <=> trans-2-Enoyl-OPC4-CoA + FADH2 (R07896, EC 1.3.3.6). Catalysed by acyl-CoA oxidase: acox1, acox3.
* 3-Methyl-2-oxobutanoic acid <=> L-Valine. L-Valine + 2-Oxoglutarate <=> 3-Methyl-2-oxobutanoic acid + L-Glutamate (R01214, EC 2.6.1.42). Catalysed by branched-chain amino acid aminotransferase: 124998265, bcat1 (124999977).
* (S)-3-Methyl-2-oxopentanoic acid <=> L-Isoleucine. L-Isoleucine + 2-Oxoglutarate <=> (S)-3-Methyl-2-oxopentanoic acid + L-Glutamate (R02199, EC 2.6.1.42). Catalysed by branched-chain amino acid aminotransferase: 124998265, bcat1.
* L-Glutamate <=> L-Glutamyl-tRNA(Glu). tRNA(Glu) + L-Glutamate + ATP <=> L-Glutamyl-tRNA(Glu) + Diphosphate + AMP (R05578, EC 6.1.1.17). Catalysed by glutamyl-tRNA synthetase: ears2 (125003819); bifunctional glutamyl/prolyl-tRNA synthetase: eprs1 (125005039).
* alpha-D-Sedoheptulopyranose 7-phosphate <=> 2-epi-5-epi-Valiolone. alpha-D-Sedoheptulopyranose 7-phosphate <=> 2-epi-5-epi-Valiolone + Orthophosphate (R10937, EC 4.2.3.152). Catalysed by 2-epi-5-epi-valiolone synthase: eevs (125007449).
* Riboflavin <=> FMN. ATP + Riboflavin <=> ADP + FMN (R00549, EC 2.7.1.26). Catalysed by riboflavin kinase: 125012222, rfk (125012578).
* FMN <=> FAD. ATP + FMN <=> Diphosphate + FAD (R00161, EC 2.7.7.2). Catalysed by FAD synthetase: flad1 (125016031).
* 4-Hydroxybenzoate + all-trans-Polyprenyl diphosphate <=> 4-Hydroxy-3-polyprenylbenzoate. all-trans-Polyprenyl diphosphate + 4-Hydroxybenzoate <=> 4-Hydroxy-3-polyprenylbenzoate + Diphosphate (R05000, EC 2.5.1.39). Catalysed by 4-hydroxybenzoate polyprenyltransferase: coq2 (125011667).
* 2-Methoxy-6-all-trans-polyprenyl-1,4-benzoquinol <=> 5-Methoxy-2-methyl-3-(all-trans-polyprenyl)benzene-1,4-diol. S-Adenosyl-L-methionine + 2-Methoxy-6-all-trans-polyprenyl-1,4-benzoquinol <=> S-Adenosyl-L-homocysteine + 5-Methoxy-2-methyl-3-(all-trans-polyprenyl)benzene-1,4-diol (R09737, EC 2.1.1.201). Catalysed by 2-methoxy-6-polyprenyl-1,4-benzoquinol methylase: coq5 (125012082).
* 5-Methoxy-2-methyl-3-(all-trans-polyprenyl)benzene-1,4-diol <=> 3-Demethylubiquinol. 5-Methoxy-2-methyl-3-(all-trans-polyprenyl)benzene-1,4-diol + Reduced acceptor + Oxygen <=> 3-Demethylubiquinol + Acceptor + H2O (R12067, EC 1.14.99.60). Catalysed by 3-demethoxyubiquinol 3-hydroxylase: coq7 (125004176).
* D-Fructose 6-phosphate <=> D-Mannose 6-phosphate. D-Mannose 6-phosphate <=> D-Fructose 6-phosphate (R00772, EC 5.3.1.8). Catalysed by mannose-6-phosphate isomerase: mpi (125014896).
* D-Mannose 6-phosphate <=> D-Mannose 1-phosphate (R01818, EC 5.4.2.8). Catalysed by phosphomannomutase: pmm1 (124997842), pmm2 (125004149), 125004359.
* D-Mannose 1-phosphate <=> GDP-mannose. GTP + D-Mannose 1-phosphate <=> Diphosphate + GDP-mannose (R00885, EC 2.7.7.13). Catalysed by mannose-1-phosphate guanylyltransferase: gmppb (125007166), gmppaa (125018139).
* L-Methionine <=> S-Adenosyl-L-methionine. Orthophosphate + Diphosphate + S-Adenosyl-L-methionine <=> ATP + L-Methionine + H2O (R00177, EC 2.5.1.6). Catalysed by S-adenosylmethionine synthetase: mat2aa (124996496), mat2al (124996579), mat2ab (125012167), mat1a (125018440), mat2b (125021765), 125022506.
* L-Tryptophan <=> Tryptamine. L-Tryptophan <=> Tryptamine + CO2 (R00685, EC 4.1.1.105, 4.1.1.28). Catalysed by aromatic-L-amino-acid/L-tryptophan decarboxylase: ddc (125016124).
* Amylose <=> Starch (R02110, EC 2.4.1.18). Catalysed by 1,4-alpha-glucan branching enzyme: gbe1b (125013423).
* L-Aspartate <=> beta-Alanine. L-Aspartate <=> beta-Alanine + CO2 (R00489, EC 4.1.1.11, 4.1.1.15). Catalysed by glutamate decarboxylase: gad2 (124995537), 125010537, 125017861; sulfinoalanine decarboxylase / aspartate 1-decarboxylase: csad (124997558), 125015777, 125015850.
* dTDP-glucose <=> dTDP-4-oxo-6-deoxy-D-glucose. dTDP-glucose <=> dTDP-4-oxo-6-deoxy-D-glucose + H2O (R06513, EC 4.2.1.46). Catalysed by dTDP-glucose 4,6-dehydratase: 125000554.
* Phenylpyruvate <=> L-Phenylalanine. L-Phenylalanine + 2-Oxoglutarate <=> Phenylpyruvate + L-Glutamate (R00694, EC 2.6.1.1, 2.6.1.5). Catalysed by tyrosine aminotransferase: tat (125015074); aspartate aminotransferase, cytoplasmic: 125002077, got1l1 (125012395), got1 (125018580); aspartate aminotransferase, mitochondrial: 125005420.
* 24-Methylenecholesterol <=> 24-epi-Campesterol. 24-Methylenecholesterol + NADPH + H+ <=> 24-epi-Campesterol + NADP+ (R11096, EC 1.3.1.-). Catalysed by Delta24-sterol reductase: dhcr24.
* trans,trans-Farnesyl diphosphate <=> ditrans,polycis-Polyprenyl diphosphate. trans,trans-Farnesyl diphosphate + n Isopentenyl diphosphate <=> ditrans,polycis-Polyprenyl diphosphate + n Diphosphate (R05556, EC 2.5.1.87). Catalysed by ditrans,polycis-polyprenyl diphosphate synthase: dhdds (125016995); dehydrodolichyl diphosphate syntase complex subunit NUS1: nus1 (124999404).
* trans,trans-Farnesyl diphosphate <=> all-trans-Decaprenyl diphosphate. trans,trans-Farnesyl diphosphate + 7 Isopentenyl diphosphate <=> all-trans-Decaprenyl diphosphate + 7 Diphosphate (R09249, EC 2.5.1.91). Catalysed by decaprenyl-diphosphate synthase subunit 1: pdss1 (124995677); decaprenyl-diphosphate synthase subunit 2: pdss2 (125024227).
* trans,trans-Farnesyl diphosphate <=> S-Farnesyl protein. trans,trans-Farnesyl diphosphate + Protein-cysteine <=> S-Farnesyl protein + Diphosphate (R09844, EC 2.5.1.58). Catalysed by protein farnesyltransferase subunit beta: fntb (124999559); protein farnesyltransferase/geranylgeranyltransferase type-1 subunit alpha: fnta (125008498).
* S-Farnesyl protein <=> Protein C-terminal S-farnesyl-L-cysteine. S-Farnesyl protein + H2O <=> Protein C-terminal S-farnesyl-L-cysteine + Peptide (R09845, EC 3.4.24.84). Catalysed by STE24 endopeptidase: zmpste24 (125024044); intramembrane prenyl-peptidase: rce1a (125003449).
* Protein C-terminal S-farnesyl-L-cysteine <=> Protein C-terminal S-farnesyl-L-cysteine methyl ester. S-Adenosyl-L-methionine + Protein C-terminal S-farnesyl-L-cysteine <=> S-Adenosyl-L-homocysteine + Protein C-terminal S-farnesyl-L-cysteine methyl ester (R04496, EC 2.1.1.100). Catalysed by protein-S-isoprenylcysteine O-methyltransferase: icmt (125004055).
* Farnesylcysteine <=> 2-trans,6-trans-Farnesal. Farnesylcysteine + Oxygen + H2O <=> 2-trans,6-trans-Farnesal + L-Cysteine + Hydrogen peroxide (R09562, EC 1.8.3.5, 1.8.3.6). Catalysed by prenylcysteine oxidase / farnesylcysteine lyase: pcyox1 (124996371), 125021720.
* Lanosterol <=> 4,4-Dimethyl-5alpha-cholesta-8,14,24-trien-3beta-ol. Lanosterol + 6 Reduced ferredoxin + 6 H+ + 3 Oxygen <=> 4,4-Dimethyl-5alpha-cholesta-8,14,24-trien-3beta-ol + Formate + 6 Oxidized ferredoxin + 4 H2O (R12323, EC 1.14.15.36). Catalysed by sterol 14alpha-demethylase: cyp51a1.
* Zymosterol <=> 5alpha-Cholest-8-en-3beta-ol. Zymosterol + NADPH + H+ <=> 5alpha-Cholest-8-en-3beta-ol + NADP+ (R07498, EC 1.3.1.72). Catalysed by Delta24-sterol reductase: dhcr24.
* Acyl-carrier protein + Malonyl-CoA <=> Malonyl-[acyl-carrier protein]. Malonyl-CoA + Acyl-carrier protein <=> CoA + Malonyl-[acyl-carrier protein] (R01626, EC 2.3.1.39). Catalysed by [acyl-carrier-protein] S-malonyltransferase: mcat (125000201).
* Acetyl-CoA + Oxaloacetate <=> Citrate. ATP + Citrate + CoA <=> ADP + Orthophosphate + Acetyl-CoA + Oxaloacetate (R00352, EC 2.3.3.8). Catalysed by ATP citrate (pro-S)-lyase: aclya (124998451), aclyb (125022626).
* Acetyl-CoA <=> Malonyl-CoA. ATP + Acetyl-CoA + HCO3- <=> ADP + Orthophosphate + Malonyl-CoA (R00742, EC 6.4.1.2). Catalysed by acetyl-CoA carboxylase / biotin carboxylase 2: acacb (125011855); acetyl-CoA carboxylase / biotin carboxylase 1: acaca (125020738).
* Acetaldehyde <=> Acetate. Acetaldehyde + NAD+ + H2O <=> Acetate + NADH + H+ (R00710, EC 1.2.1.3). Catalysed by aldehyde dehydrogenase (NAD+): aldh16a1 (124997597), 125013531, 125014106, 125016696, 125021607; aldehyde dehydrogenase family 9 member A1: aldh9a1a.1 (125009774), aldh9a1b (125010532); aldehyde dehydrogenase family 7 member A1: aldh7a1 (125008990).
* Acetate <=> Acetyl-CoA. ATP + Acetate + CoA <=> AMP + Diphosphate + Acetyl-CoA (R00235, EC 6.2.1.1). Catalysed by acetyl-CoA synthetase: acss1 (124999204), acss2 (125008007), acss2l (125010305).
* Propanoyl-CoA + Acetyl-CoA <=> 2-Methylacetoacetyl-CoA. Propanoyl-CoA + Acetyl-CoA <=> CoA + 2-Methylacetoacetyl-CoA (R00927, EC 2.3.1.16). Catalysed by acetyl-CoA acyltransferase 2: acaa2.
* cis-beta-D-Glucosyl-2-hydroxycinnamate <=> cis-2-Hydroxycinnamate. cis-beta-D-Glucosyl-2-hydroxycinnamate + H2O <=> cis-2-Hydroxycinnamate + D-Glucose (R04998, EC 3.2.1.21). Catalysed by beta-glucosidase: gba3 (125013004).
* Acetaldehyde <=> Acetate. Acetaldehyde + NADP+ + H2O <=> Acetate + NADPH + H+ (R00711, EC 1.2.1.5). Catalysed by aldehyde dehydrogenase (NAD(P)+): aldh3b1 (124997844), aldh3b4 (125012156).
* Very-long-chain acyl-CoA + Malonyl-CoA <=> Very-long-chain 3-oxoacyl-CoA. Very-long-chain acyl-CoA + Malonyl-CoA <=> Very-long-chain 3-oxoacyl-CoA + CO2 + CoA (R10825, EC 2.3.1.199). Catalysed by elongation of very long chain fatty acids protein 6: elovl6 (125008211), 125018513, 125022644; elongation of very long chain fatty acids protein 5: elovl5 (125019128); elongation of very long chain fatty acids protein 1: elovl1b (125009299), elovl1a (125011303); elongation of very long chain fatty acids protein 4: 124999388, elovl8b (125009325), elovl8a (125010800), elovl4a (125016463); elongation of very long chain fatty acids protein 7: elovl7a (125012652).
* Malonyl-CoA <=> Dodecanoyl-[acyl-carrier protein]. Malonyl-CoA + Acetyl-CoA <=> Dodecanoyl-[acyl-carrier protein] (R11671). Catalysed by [acyl-carrier-protein] S-malonyltransferase: mcat.
* 4-Hydroxybenzoate + all-trans-Nonaprenyl diphosphate <=> 3-Nonaprenyl-4-hydroxybenzoate. all-trans-Nonaprenyl diphosphate + 4-Hydroxybenzoate <=> Diphosphate + 3-Nonaprenyl-4-hydroxybenzoate (R07273, EC 2.5.1.39). Catalysed by 4-hydroxybenzoate polyprenyltransferase: coq2.
* (9Z,12Z,15Z)-Octadecatrienoic acid <=> Stearidonic acid. (9Z,12Z,15Z)-Octadecatrienoic acid + Reduced acceptor + Oxygen <=> Stearidonic acid + Acceptor + 2 H2O (R07861, EC 1.14.19.-). Catalysed by acyl-CoA 6-desaturase (Delta-6 desaturase): fads2 (125014531).
* L-Aspartate <=> Oxaloacetate. L-Aspartate + 2-Oxoglutarate <=> Oxaloacetate + L-Glutamate (R00355, EC 2.6.1.1). Catalysed by aspartate aminotransferase, cytoplasmic: 125002077, got1l1, got1; aspartate aminotransferase, mitochondrial: 125005420.
* Pyruvate <=> Phosphoenolpyruvate. ATP + Pyruvate <=> ADP + Phosphoenolpyruvate (R00200, EC 2.7.1.40). Catalysed by pyruvate kinase: pkma (125005266), 125014881, pklr (125015707).
* Pyruvate <=> Acetyl-CoA. Pyruvate + CoA + NAD+ <=> Acetyl-CoA + CO2 + NADH + H+ (R00209, EC 1.2.1.104). Catalysed by pyruvate dehydrogenase E1 component subunit alpha: 124995382, pdha1a (125020901); pyruvate dehydrogenase E1 component subunit beta: pdhb (125006310); dihydrolipoyl dehydrogenase: dldh; pyruvate dehydrogenase E2 component (dihydrolipoyllysine-residue acetyltransferase): dlat (125021051).
* Oxaloacetate <=> Phosphoenolpyruvate. GTP + Oxaloacetate <=> GDP + Phosphoenolpyruvate + CO2 (R00431, EC 4.1.1.32). Catalysed by phosphoenolpyruvate carboxykinase (GTP): pck2 (124995700), pck1 (125007432).

This pathway is Biosynthesis of secondary metabolites - Mugil cephalus (flathead mullet).
KEGG pathway mcep01110
Class: Pathway map
